Cardiolipin Biosynthesis CL(10:0/14:0/14:1(9Z)/22:0) (PW004042)

Organism: Saccharomyces cerevisiae S288C
Source: YMDB

Reactions of these enzymes among the pathway's metabolites
1. PA(10:0/14:0) + Hydrogen Ion + Cytidine triphosphate => Pyrophosphate + CDP-DG(10:0/14:0); enzyme: Phosphatidate cytidylyltransferase (CDS1), Phosphatidate cytidylyltransferase, mitochondrial (TAM41)
2. CDP-DG(10:0/14:0) + Glycerol 3-phosphate => PGP(16:0/16:0) + Hydrogen Ion + Cytidine monophosphate; enzyme: CDP-diacylglycerol--glycerol-3-phosphate 3-phosphatidyltransferase (PGS1)
3. PGP(16:0/16:0) + water => phosphate + PG(16:0/16:0); enzyme: Phosphatidylglycerophosphatase GEP4, mitochondrial (GEP4)
4. PG(16:0/16:0) + CDP-DG(14:1(9Z)/22:0) => Cytidine monophosphate + Hydrogen Ion + CL(10:0/14:0/14:1(9Z)/22:0); enzyme: Cardiolipin synthase (CRD1)
5. CL(10:0/14:0/14:1(9Z)/22:0) => 1-MLCL(0:0/10:0/14:0/14:1(9Z)); enzyme: Cld1p (N1P9W4)
6. 2-MLCL(10:0/14:0/14:1(9Z)/0:0) => CL(10:0/14:0/14:1(9Z)/22:0); enzyme: Taz1p (N1NWI7)

Proteins
Probable 1-acyl-sn-glycerol-3-phosphate acyltransferase (SLC1, YDL052C, P33333); Glycerol-3-phosphate O-acyltransferase 1 (GPT1, YBL011W, P32784); Glycerol-3-phosphate O-acyltransferase 2 (GPT2, YKR067W, P36148); Lysophospholipid acyltransferase (ALE1, YOR175C, Q08548); CDP-diacylglycerol--glycerol-3-phosphate 3-phosphatidyltransferase (PGS1, YCL004W, P25578); Phosphatidate cytidylyltransferase (CDS1, YBR029C, P38221); Cardiolipin synthase (CRD1, YDL142C, Q07560); Lipase 5 (TGL5, YOR081C, Q12043); Lipase 4 (TGL4, YKR089C, P36165); Phosphatidylglycerophosphatase GEP4, mitochondrial (GEP4, YHR100C, P38812); Taz1p (N1NWI7); Cld1p (N1P9W4); Mitochondrial distribution and morphology protein 35 (MDM35, YKL053C-A, O60200); Mitochondrial distribution and morphology protein 10 (MDM10, YAL010C, P18409); Maintenance of mitochondrial morphology protein 1 (MMM1, YLL006W, P41800); Mitochondrial distribution and morphology protein 34 (MDM34, YGL219C, P53083); Phosphatidate cytidylyltransferase, mitochondrial (TAM41, YGR046W, P53230); Protein UPS1, mitochondrial (UPS1, YLR193C, Q05776); Lysophosphatidic acid:oleoyl-CoA acyltransferase 1 (LOA1, YPR139C, Q06508); Mitochondrial distribution and morphology protein 12 (MDM12, YOL009C, Q92328)

Metabolites
Coenzyme A; Glycerol 3-phosphate; Pyrophosphate; LPA(16:0/0:0); Cytidine triphosphate; Palmityl-CoA; Dihydroxyacetone phosphate; Cytidine monophosphate; NADPH; NADP; hexadec-2-enoyl-CoA; palmitoyl-CoA; hydron; water; phosphate; PA(16:0/16:1(9Z)); CL(10:0/14:0/14:1(9Z)/22:0); 1-MLCL(0:0/10:0/14:0/14:1(9Z)); 2-MLCL(10:0/14:0/14:1(9Z)/0:0); CDP-DG(10:0/14:0); CDP-DG(14:1(9Z)/22:0); PA(10:0/14:0); PGP(16:0/16:0); PG(16:0/16:0); Glycerone phosphate